A KEGG organism pathway
Organism: Francisella tularensis subsp. tularensis SCHU S4 NR-28534 (Prokaryotes > Bacteria > other Gammaproteobacteria > Francisella)
Genes are placed on KEGG's reference pathway by orthology. The organism may not use every step.

[Reactions]
  3-Oxoadipyl-CoA => Succinyl-CoA + Acetyl-CoA. Succinyl-CoA + Acetyl-CoA <=> CoA + 3-Oxoadipyl-CoA (R00829, EC 2.3.1.16). Catalysed by acetyl-CoA acyltransferase: RO31_1795.
  3-Hydroxypimeloyl-CoA => 3-Oxopimeloyl-CoA. 3-Hydroxypimeloyl-CoA + NAD+ <=> 3-Oxopimeloyl-CoA + NADH + H+ (R05305, EC 1.1.1.35). Catalysed by 3-hydroxyacyl-CoA dehydrogenase: RO31_1794.
  3-Oxopimeloyl-CoA => Glutaryl-CoA. 3-Oxopimeloyl-CoA + CoA <=> Glutaryl-CoA + Acetyl-CoA (R05586, EC 2.3.1.16). Catalysed by acetyl-CoA acyltransferase: RO31_1795.
  Acetoacetyl-CoA => Acetyl-CoA. 2 Acetyl-CoA <=> CoA + Acetoacetyl-CoA (R00238, EC 2.3.1.16). Catalysed by acetyl-CoA acyltransferase: RO31_1795.

This pathway is Benzoate degradation - Francisella tularensis subsp. tularensis SCHU S4 NR-28534.
KEGG pathway ftq00362
Class: Metabolism > Xenobiotics biodegradation and metabolism
